Path2Models BMID000000142365: C5-Branched dibasic acid metabolism
Organism: Escherichia coli LF82
5 reactions and 19 genes.
The model assigns no subsystems; reactions are grouped by the KEGG pathway of their KEGG reaction, so a group may be only a fragment of its pathway. Arrows are two-way because the pipeline did not curate directions.

- H2O + citraconate(2-) <-> D-erythro-3-methylmalate(2-) in the intracellular. R03898 (EC 4.2.1.35), encoded by LF82_1180 or LF82_1181.
- NADH(2-) + CO(2) + 2-oxobutanoate <-> D-erythro-3-methylmalate(2-) + NAD(+) in the intracellular. (2R,3S)-3-methylmalate:NAD+ oxidoreductase (EC 1.1.1.85, 1.1.1.n5), encoded by LF82_1179.
- H2O + citraconate(2-) <-> D-citramalate(2-) in the intracellular. (R)-2-Methylmalate hydro-lyase (EC 4.2.1.35), encoded by LF82_1180 or LF82_1181.
- H(+) + 2 pyruvate <-> CO(2) + 2-acetyllactate in the intracellular. pyruvate:pyruvate acetaldehydetransferase (decarboxylating) (EC 2.2.1.6, 4.1.3.18), encoded by LF82_1102 or LF82_1106 or LF82_1107 or LF82_1108 or LF82_1109 or LF82_1110 or MetaCyc_GJE3_77_MONOMER or MetaCyc_GJE3_78_MONOMER or MetaCyc_GJE3_3736_MONOMER or MetaCyc_GJE3_3737_MONOMER or MetaCyc_GJE3_3825_MONOMER or MetaCyc_GJE3_3826_MONOMER.
- CoA + itaconate(2-) + ATP <-> itaconyl-CoA(5-) + ADP + phosphate in the intracellular. Itaconate:CoA ligase (ADP-forming) (EC 6.2.1.5), encoded by LF82_2197 or LF82_2198 or LF82_643 or LF82_644.